# Cardiolipin Biosynthesis CL(18:2(9Z,12Z)/22:6(4Z,7Z,10Z,13Z,16Z,19Z)/16:1(9Z)/16:1(9Z)) (SMP0255751)

Organism: Homo sapiens
Category: Metabolite Pathway / Metabolic

## Description
Cardiolipin (CL) is an important component of the inner mitochondrial membrane where it constitutes about 20% of the total lipid composition. It is essential for the optimal function of numerous enzymes that are involved in mitochondrial energy metabolism (Wikipedia). Cardiolipin biosynthesis occurs mainly in the mitochondria, but there also exists an alternative synthesis route for CDP-diacylglycerol that takes place in the endoplasmic reticulum. This second route may supplement this pathway. All membrane-localized enzymes are coloured dark green in the image. First, dihydroxyacetone phosphate (or glycerone phosphate) from glycolysis is used by the cytosolic enzyme glycerol-3-phosphate dehydrogenase [NAD(+)] to synthesize sn-glycerol 3-phosphate. Second, the mitochondrial outer membrane enzyme glycerol-3-phosphate acyltransferase esterifies an acyl-group to the sn-1 position of sn-glycerol 3-phosphate to form 1-acyl-sn-glycerol 3-phosphate (lysophosphatidic acid or LPA). Third, the enzyme 1-acyl-sn-glycerol-3-phosphate acyltransferase converts LPA into phosphatidic acid (PA or 1,2-diacyl-sn-glycerol 3-phosphate) by esterifying an acyl-group to the sn-2 position of the glycerol backbone. PA is then transferred to the inner mitochondrial membrane to continue cardiolipin synthesis. Fourth, magnesium-dependent phosphatidate cytidylyltransferase catalyzes the conversion of PA into CDP-diacylglycerol. Fifth, CDP-diacylglycerol--glycerol-3-phosphate 3-phosphatidyltransferase synthesizes phosphatidylglycerophosphate (PGP). Sixth, phosphatidylglycerophosphatase and protein-tyrosine phosphatase dephosphorylates PGP to form phosphatidylglycerol (PG). Last, cardiolipin synthase catalyzes the synthesis of cardiolipin by transferring a phosphatidyl group from a second CDP-diacylglycerol to PG. It requires a divalent metal cation cofactor.

## References
PMID 16678169, PMID 21173190, PMID 22409430, PMID 18238778, PMID 16460752, PMID 24549054, PMID 7772607, PMID 14702039, PMID 17974005